One subsystem of BiGGr 562_47714, a genome-scale metabolic model of Escherichia coli (genome 562.47714): 7 reactions and 8 genes.
The model file names no subsystems; reactions are grouped by the subsystem or pathway that their identifiers have in BiGG, VMH, KEGG or MetaCyc, so a group may be only a fragment of its pathway.

1. Glycolaldehyde dehydrogenase, EC 1.2.1.21
   (Z)-1,2-ethenediol + water + NAD(1-) → glycolate + 2 hydron + NADH(2-)  (cytosol)
   Genes: IGPJAEPD_01569

2. methenyltetrahydrofolate cyclohydrolase, EC 1.5.1.15, 3.5.4.9
   water + (6R)-5,10-methenyltetrahydrofolate ⇌ (6R)-10-formyltetrahydrofolate(2-) + hydron  (cytosol)
   Genes: IGPJAEPD_00615
   Rhea 23700

3. formyltetrahydrofolate deformylase, EC 3.5.1.10
   (6R)-10-formyltetrahydrofolate(2-) + water → formate + hydron + (6S)-5,6,7,8-tetrahydrofolate(2-)  (cytosol)
   Genes: IGPJAEPD_01382
   Rhea 19833

4. formate-tetrahydrofolate ligase, EC 6.3.4.3
   ATP(4-) + formate + (6S)-5,6,7,8-tetrahydrofolate(2-) → (6R)-10-formyltetrahydrofolate(2-) + ADP(3-) + hydrogenphosphate  (cytosol)
   Rhea 20221

5. Glycine Cleavage System, EC 1.4.4.2, 1.8.1.4, 2.1.2.10
   glycine + NAD(1-) + (6S)-5,6,7,8-tetrahydrofolate(2-) → carbon dioxide + (6R)-5,10-methylenetetrahydrofolate(2-) + NADH(2-) + ammonium  (cytosol)
   Genes: IGPJAEPD_03061 and IGPJAEPD_03060 and IGPJAEPD_00110 and IGPJAEPD_03062
   Rhea 27758

6. methylenetetrahydrofolate dehydrogenase (NADP), EC 1.5.1.5
   (6R)-5,10-methylenetetrahydrofolate(2-) + NADP(3-) ⇌ (6R)-5,10-methenyltetrahydrofolate + NADPH(4-)  (cytosol)
   Genes: IGPJAEPD_00615
   Rhea 22812

7. Aminomethyltransferase, EC 2.1.2.10
   water + (6R)-5,10-methenyltetrahydrofolate → (6S)-5-formyltetrahydrofolate(2-) + hydron  (cytosol)
   Genes: IGPJAEPD_02710
   Rhea 34767

Subsystem: Folate Metabolism